A KEGG organism pathway
Organism: Rhodococcus sp. P1Y (Prokaryotes > Bacteria > Actinomycetota > Rhodococcus)
Derived from the reference map by orthology, which does not show that the pathway is active here.

Reaction sequence 1
Step 1: Decaprenol phosphate + UDP-N-acetyl-D-glucosamine => GlcNAc-pyrophosphoryldecaprenol. UDP-N-acetyl-D-glucosamine + Decaprenol phosphate <=> UMP + GlcNAc-pyrophosphoryldecaprenol (R12075, EC 2.7.8.35). Catalysed by UDP-GlcNAc:undecaprenyl-phosphate/decaprenyl-phosphate GlcNAc-1-phosphate transferase: D8W71_22855.
Step 2: GlcNAc-pyrophosphoryldecaprenol + dTDP-L-rhamnose => Rhamnosyl-N-acetyl-glucosaminyl-decaprenyl diphosphate. dTDP-L-rhamnose + GlcNAc-pyrophosphoryldecaprenol <=> dTDP + Rhamnosyl-N-acetyl-glucosaminyl-decaprenyl diphosphate (R12077, EC 2.4.1.289). Catalysed by N-acetylglucosaminyl-diphospho-decaprenol L-rhamnosyltransferase: D8W71_13890.
Step 3: Rhamnosyl-N-acetyl-glucosaminyl-decaprenyl diphosphate + UDP-alpha-D-galactofuranose => Glycolipid 3. UDP-alpha-D-galactofuranose + Rhamnosyl-N-acetyl-glucosaminyl-decaprenyl diphosphate <=> UDP + Glycolipid 3 (R12078, EC 2.4.1.287). Catalysed by rhamnopyranosyl-N-acetylglucosaminyl-diphospho-decaprenol beta-1,3/1,4-galactofuranosyltransferase: D8W71_02400.
Step 4: Glycolipid 3 => Glycolipid 4. UDP-alpha-D-galactofuranose + Glycolipid 3 <=> UDP + Glycolipid 4 (R12079, EC 2.4.1.287). Catalysed by rhamnopyranosyl-N-acetylglucosaminyl-diphospho-decaprenol beta-1,3/1,4-galactofuranosyltransferase: D8W71_02400.
Step 5: Glycolipid 4 => Glycolipid 5. UDP-alpha-D-galactofuranose + Glycolipid 4 <=> UDP + Glycolipid 5 (R12080, EC 2.4.1.288). Catalysed by galactofuranosylgalactofuranosylrhamnosyl-N-acetylglucosaminyl-diphospho-decaprenol beta-1,5/1,6-galactofuranosyltransferase: D8W71_02410, D8W71_02590.

Further reactions
* AGP + Trehalose monomycolate => mAGP. Trehalose monomycolate + AGP <=> alpha,alpha-Trehalose + mAGP (R13278, EC 2.3.1.-). Catalysed by diacylglycerol O-acyltransferase / trehalose O-mycolyltransferase / mycolyltransferase Ag85: D8W71_02565, D8W71_02570, D8W71_18355.

Other genes on the map
* D8W71_02490: arabinofuranosyltransferase [K13686; EC 2.4.2.46]
* D8W71_02575: hypothetical protein [K13687; EC 2.4.2.-]
* D8W71_16155: DUF2029 domain-containing protein [K16647; EC 2.4.2.47]
* D8W71_02505: arabinosyltransferase [K11386; EC 2.4.2.-]
* D8W71_05930: DUF3367 domain-containing protein [K16648; EC 2.4.2.-]
* D8W71_13880: LytR family transcriptional regulator [K27775]

The pathway described above: Arabinogalactan biosynthesis - Mycobacterium - Rhodococcus sp. P1Y
KEGG pathway rhop00572
Class: Metabolism > Glycan biosynthesis and metabolism

Modules complete in this genome
* Galactofuranan biosynthesis, decaprenyl phosphate + UDP-GlcNAc (+ dTDP-Rha/UDP-Galf) => GL-5 (M00888)
